One subsystem of AGORA2 Salmonella enterica subsp enterica serovar Agona str 70 E 05, a genome-scale metabolic model of Salmonella enterica subsp enterica serovar Agona str 70 E 05, version 2.01: 29 reactions and 59 genes.

1. alpha-D-mannosyl-3-phosphoglycerate phosphohydrolase
   2-(alpha-D-Mannosyl)-3-phosphoglycerate + H2O ⇌ H+ + 2(alpha-D-Mannosyl)-D-glycerate + phosphate  (cytosol)
   Genes: WP_000143911.1

2. D-Fructose 2-phosphate phosphatase
   beta-D-Fructose 2-phosphate + H2O ⇌ D-Fructose + H+ + phosphate  (cytosol)
   Genes: WP_000830109.1

3. Hexokinase (D-Fructose:ATP), EC 2.7.1.1, 2.7.1.4
   ATP + D-Fructose → ADP + D-Fructose 6-phosphate + H+  (cytosol)
   Genes: SA70_RS22540 or WP_001219283.1

4. ADP:D-fructose-6-phosphate 1-phosphotransferase
   ADP + D-Fructose 6-phosphate ⇌ AMP + D-Fructose 1,6-bisphosphate + H+  (cytosol)
   Genes: SA70_RS19760 or WP_001520529.1 or SA70_RS06365 or WP_000350272.1 or WP_000844730.1

5. mannitol-1-phosphate 5-dehydrogenase, EC 1.1.1.17
   D-Mannitol 1-phosphate + NAD+ ⇌ D-Fructose 6-phosphate + H+ + NADH  (cytosol)
   Genes: (SA70_RS06930 or WP_031602417.1) or (WP_031602417.1 or SA70_RS06930)

6. Mannose-6-Phosphate Isomerase, EC 5.3.1.8
   D-Mannose 6-phosphate ⇌ D-Fructose 6-phosphate  (cytosol)
   Genes: SA70_RS05590 or SA70_RS16600 or SA70_RS16495 or WP_001170625.1 or SA70_RS18320

7. sorbitol-6-phosphate dehydrogenase, EC 1.1.1.140
   NAD+ + D-Sorbitol 6-phosphate ⇌ D-Fructose 6-phosphate + H+ + NADH  (cytosol)
   Genes: SA70_RS02965 or SA70_RS02965

8. Ketohexokinase, EC 2.7.1.3
   ATP + D-Fructose → ADP + D-Fructose 1-phosphate + H+  (cytosol)
   Genes: SA70_RS17805

9. D-Fructose 1-Phosphate D-Glyceraldehyde-3-Phosphate-Lyase, EC 4.1.2.13
   D-Fructose 1-phosphate ⇌ Dihydroxyacetone phosphate + D-Glyceraldehyde  (cytosol)
   Genes: SA70_RS04190

10. L-fuculose 1-phosphate aldolase, EC 4.1.2.17
   L-Fuculose 1-phosphate ⇌ Dihydroxyacetone phosphate + (S)-lactaldehyde  (cytosol)
   Genes: SA70_RS03720 or SA70_RS08410

11. Rhamnulose-1-phosphate aldolase, EC 4.1.2.19
   L-Rhamnulose 1-phosphate ⇌ Dihydroxyacetone phosphate + (S)-lactaldehyde  (cytosol)
   Genes: WP_001179685.1 or SA70_RS20260

12. Triokinase, EC 2.7.1.28
   ATP + D-Glyceraldehyde → ADP + Glyceraldehyde 3-phosphate + H+  (cytosol)
   Genes: WP_000706369.1 or SA70_RS02155 or SA70_RS03650 or WP_000706487.1 or WP_000706331.1 or SA70_RS09055

13. xylose isomerase, EC 5.3.1.5
   D-glucose ⇌ D-Fructose  (cytosol)
   Genes: (SA70_RS07070 or WP_001149561.1) or (SA70_RS13050 or WP_000790027.1)

14. ATP:erythritol 4-phosphotransferase
   ATP + Erythritol ⇌ ADP + D-Erythritol 4-phosphate  (cytosol)
   Genes: WP_000136808.1 or SA70_RS18245

15. Fructose-2, 6-Bisphosphate 2-Phosphatase, EC 3.1.3.46
   beta-D-fructofuranose 2,6-bisphosphate(4-) + H2O → D-Fructose 6-phosphate + phosphate  (cytosol)
   Genes: SA70_RS20590 or SA70_RS02005 or SA70_RS18150

16. L-fucose isomerase, EC 5.3.1.25
   L-fucose ⇌ L-fuculose  (cytosol)
   Genes: SA70_RS03730 or WP_000724126.1

17. L-fuculokinase, EC 2.7.1.51
   ATP + L-fuculose → ADP + L-Fuculose 1-phosphate + H+  (cytosol)
   Genes: SA70_RS03735 or WP_000806795.1

18. Fucokinase, EC 2.7.1.52
   ATP + L-fucose → ADP + L-Fucose 1-phosphate + H+  (cytosol)
   Genes: SA70_RS17165 or WP_000091249.1

19. Mannose-1-Phosphate Guanylyltransferase (GDP), EC 2.7.7.22
   GDP + H+ + D-Mannose 1-phosphate → GDP-alpha-D-mannose(2-) + phosphate  (cytosol)
   Genes: (SA70_RS16600 or SA70_RS16495) or (SA70_RS16495 or SA70_RS16600)

20. GDP-D-Mannose Dehydratase, EC 4.2.1.47
   GDP-alpha-D-mannose(2-) → GDP-4-dehydro-6-deoxy-alpha-D-mannose(2-) + H2O  (cytosol)
   Genes: WP_000048160.1 or SA70_RS16620

21. GDP-L-Fucose Synthase, EC 1.1.1.271
   GDP-4-dehydro-6-deoxy-alpha-D-mannose(2-) + H+ + NADPH → GDP-L-fucose(2-) + NADP+  (cytosol)
   Genes: SA70_RS16615

22. Alpha-galactosidase (EC 3.2.1.22)
   H2O + mannotriose (beta-1,4) ⇌ D-Galactose + Melibiose  (cytosol)
   Genes: SA70_RS09955

23. mannitol:NAD+ 1-oxidoreductase
   D-Mannitol + NAD+ ⇌ H+ + D-Mannose + NADH  (cytosol)
   Genes: WP_000965537.1

24. Hexokinase (D-Mannose:ATP), EC 2.7.1.1, 2.7.1.7
   ATP + D-Mannose → ADP + H+ + D-Mannose 6-phosphate  (cytosol)

25. Phosphomannomutase, EC 5.4.2.8
   D-Mannose 1-phosphate ⇌ D-Mannose 6-phosphate  (cytosol)
   Genes: SA70_RS16595 or WP_001103634.1 or SA70_RS16490

26. L-rhamnose isomerase, EC 5.3.1.14
   L-Rhamnose ⇌ L-Rhamnulose  (cytosol)
   Genes: (SA70_RS20265 or WP_000211462.1) or (WP_000211462.1 or SA70_RS20265)

27. rhamnulokinase, EC 2.7.1.5
   ATP + L-Rhamnulose → ADP + H+ + L-Rhamnulose 1-phosphate  (cytosol)
   Genes: WP_000143953.1 or SA70_RS20270

28. D-Sorbitol Dehydrogenase (D-Fructose Producing), EC 1.1.1.14, 1.1.1.15
   NAD+ + D-glucitol → D-Fructose + H+ + NADH  (cytosol)

29. salicylaldehyde:NAD+ oxidoreductase
   H2O + NAD+ + Salicylaldehyde ⇌ 2 H+ + NADH + Salicylic acid, o-Hydroxybenzoic acid  (cytosol)
   Genes: SA70_RS07685 or WP_001289141.1 or WP_000799940.1

Subsystem: Fructose and mannose metabolism